One subsystem of bin13.mdl (vicru93/Community-scale-metabolic-modelling-in-AD), a genome-scale metabolic model of an organism or community that the file does not name: 7 reactions and 9 genes.
The model file names no subsystems; reactions are grouped by the subsystem or pathway that their identifiers have in BiGG, VMH, KEGG or MetaCyc, so a group may be only a fragment of its pathway.

reaction | equation | compartment | EC | gene rule | PMID
3-oxo-glutaryl-[acp] methyl ester synthase | Malonyl-acyl-carrierprotein- + Malonyl-acp-methyl-ester <-> CO2 + ACP + 3-Ketoglutaryl-ACP-methyl-ester | cytosol | - | (bin13.fa_assembly.RAST.CDS.869 and bin13.fa_assembly.RAST.CDS.869_mRNA) or (bin13.fa_assembly.RAST.CDS.971 and bin13.fa_assembly.RAST.CDS.971_mRNA) | -
3-oxo-glutaryl-[acp] methyl ester reductase | NADPH + H+ + 3-Ketoglutaryl-ACP-methyl-ester <-> NADP + 3-Hydroxyglutaryl-ACP-methyl-ester | cytosol | 1.1.1.100 | bin13.fa_assembly.RAST.CDS.386 and bin13.fa_assembly.RAST.CDS.969 | -
RXN-11477 | 3-Hydroxyglutaryl-ACP-methyl-ester -> H2O + Enoylglutaryl-ACP-methyl-esters | cytosol | 4.2.1.59 | bin13.fa_assembly.RAST.CDS.1702_mRNA and bin13.fa_assembly.RAST.CDS.1702 | -
RXN-11479 | Malonyl-acyl-carrierprotein- + Glutaryl-ACP-methyl-esters -> CO2 + ACP + 3-Ketopimeloyl-ACP-methyl-esters | cytosol | 2.3.1.41 | bin13.fa_assembly.RAST.CDS.869 and bin13.fa_assembly.RAST.CDS.869_mRNA | -
3-oxo-pimeloyl-[acp] methyl ester reductase | NADPH + H+ + 3-Ketopimeloyl-ACP-methyl-esters <-> NADP + 3-hydroxypimeloyl-ACP-methyl-esters | cytosol | 1.1.1.100 | bin13.fa_assembly.RAST.CDS.386 and bin13.fa_assembly.RAST.CDS.969 | -
RXN-11481 | 3-hydroxypimeloyl-ACP-methyl-esters -> H2O + Enoylpimeloyl-ACP-methyl-esters | cytosol | 4.2.1.59 | bin13.fa_assembly.RAST.CDS.1702_mRNA and bin13.fa_assembly.RAST.CDS.1702 | -
RXN-11482 | NADPH + H+ + Enoylpimeloyl-ACP-methyl-esters <-> NADP + O-[S-(6-methoxycarbonylhexanoyl)pantetheine-4'-phosphoryl]-L-serine(1-) residue | cytosol | 1.3.1.10 | bin13.fa_assembly.RAST.CDS.388 | -

Subsystem: biotin biosynthesis I